One subsystem of SRR9274614.asm1 (Gibbons-Lab/2021_microbiome_course_data), a genome-scale metabolic model of an organism or community that the file does not name: 3 reactions and 2 genes.
The model file names no subsystems; reactions are grouped by the subsystem or pathway that their identifiers have in BiGG, VMH, KEGG or MetaCyc, so a group may be only a fragment of its pathway.

1. L-2,3,4,5-tetrahydrodipicolinate N2-acetyltransferase, EC 2.3.1.-, 2.3.1.89
   Acetyl-CoA + H2O + 2,3,4,5-Tetrahydrodipicolinate <-> CoA + N-Acetyl-L-2-amino-6-oxopimelate  (cytosol)

2. E N-acetyl-L,L-diaminopimelate aminotransferase, EC 2.6.1.-
   L-Glutamate + N-Acetyl-L-2-amino-6-oxopimelate <-> 2-Oxoglutarate + N6-Acetyl-LL-2,6-diaminoheptanedioate  (cytosol)
   Genes: k141_90_29

3. N-acetyl-L,L-diaminopimelate deacetylase, EC 3.5.1.47
   H2O + N6-Acetyl-LL-2,6-diaminoheptanedioate <-> LL-2,6-Diaminoheptanedioate + Acetate  (cytosol)
   Genes: k141_39_36

Genes: k141_90_29, k141_39_36

Subsystem: Lysine biosynthesis